Butanoate metabolism in an organism or community that the file does not name
Subsystem of SRR9220169.asm1 (Gibbons-Lab/2021_microbiome_course_data), a genome-scale metabolic model of an organism or community that the file does not name. It holds 15 reactions and 10 genes.
The model file names no subsystems; reactions are grouped by the subsystem or pathway that their identifiers have in BiGG, VMH, KEGG or MetaCyc, so a group may be only a fragment of its pathway.

- Butanol + NADP+ => Butanal + H+ + NADPH in the cytosol. Alcohol dehydrogenase (butanol) NADP depnedent (EC 1.1.1.-, 1.1.1.1, 1.1.1.188, 1.1.1.2, 1.1.1.21), encoded by k141_28_32.
- Butanal + H+ + NADH <=> 1-Butanol + NAD+ in the cytosol. Butanol synthase (EC 1.1.1.-), encoded by k141_28_32 or k141_32_60.
- Butanal + H+ + NADPH => 1-Butanol + NADP+ in the cytosol. Butanol synthase (NADPH) (EC 1.1.1.-, 1.1.1.1, 1.1.1.188, 1.1.1.2, 1.1.1.21), encoded by k141_28_32.
- (R)-3-Hydroxybutanoate + NAD+ <=> Acetoacetate + H+ + NADH in the cytosol. 3-HYDROXYBUTYRATE-DEHYDROGENASE-RXN (EC 1.1.1.30), encoded by k141_48_124.
- Butanoyl-CoA + H+ + NADPH => Butanal + CoA + NADP+ in the cytosol. BNOCA, encoded by k141_28_32.
- Butanoyl-CoA + H+ + NADH => Butanal + CoA + NAD+ in the cytosol. Butyryl-coA reductase (NADH) (EC 1.2.1.10, 1.2.1.57, 1.2.1.87), encoded by k141_28_32.
- ATP + Butyrate (n-C4:0) <=> ADP + Butanoyl phosphate in the cytosol. Butyrate kinase (EC 2.7.2.7), no gene assigned.
- Butanoyl-CoA + Phosphate <=> Butanoyl phosphate + CoA in the cytosol. Phosphate butyryltransferase (EC 2.3.1.19), encoded by k141_29_312.
- CO2 + H2O <=> H+ + Bicarbonate in the cytosol. HCO3 equilibration reaction (EC 4.2.1.1), spontaneous (no gene).
- Hydroxymethylglutaryl CoA => Acetoacetate + Acetyl-CoA in the cytosol. HMGL_2, encoded by k141_9_8.
- Acetaldehyde + Acetyl-CoA + H+ + NADH <=> S-acetoin + CoA + NAD+ in the cytosol. AAAN, encoded by k141_51_47 and k141_51_48 and k141_52_158.
- R Acetoin + NAD+ => Diacetyl + H+ + NADH in the cytosol. Acetoin dehydrogenase (EC 1.1.1.303), encoded by k141_43_73.
- Diacetyl + NADH + H+ => R Acetoin + NAD+ in the cytosol. ACTD_1, encoded by k141_55_18.
- R Acetoin + NADP+ => Diacetyl + H+ + NADPH in the cytosol. Acetoin dehydrogenase, encoded by k141_43_73.
- Diacetyl + NADH + H+ => S-acetoin + NAD+ in the cytosol. SAOR, encoded by k141_55_18.